One subsystem of Phenylobacterium-zucineum (paromita98/RECONSTRUCTION-OF-GENOME-SCALE-METABOLIC-MODEL), a genome-scale metabolic model of Phenylobacterium zucineum: 4 reactions and 3 genes.

- Homocysteine + 5-Methyltetrahydropteroyltri-L-glutamate → L-Methionine + Tetrahydropteroyltri-L-glutamate in the cytosol. 5-Methyltetrahydropteroyltri-L-glutamate:L-homocysteine S-methyltransferase (EC 2.1.1.14), no gene assigned.
- H2O + ATP + L-Methionine → H+ + Phosphate + PPi + S-Adenosyl-L-methionine in the cytosol. ATP:L-methionine S-adenosyltransferase (EC 2.5.1.6, 2.4.2.13), encoded by NC_011143_1_239990_238830 or NC_011144_1_3902314_3901106.
- 5-Methyltetrahydropteroyltri-L-glutamate + Selenohomocysteine ⇌ Tetrahydropteroyltri-L-glutamate + Selenomethionine in the cytosol. 5-methyltetrahydropteroyltri-L-glutamate:L-selenohomocysteine Se-methyltransferase (EC 2.1.1.13), encoded by NC_011144_1_3040373_3036810.
- H2O + ATP + Selenomethionine → H+ + Phosphate + PPi + Se-Adenosylselenomethionine in the cytosol. ATP:L-selenomethione S-adenosyltransferase (EC 2.5.1.6, 2.4.2.13), encoded by NC_011143_1_239990_238830 or NC_011144_1_3902314_3901106.

Genes: NC_011143_1_239990_238830, NC_011144_1_3902314_3901106, NC_011144_1_3040373_3036810

Subsystem: S-adenosyl-L-methionine cycle II